Eremothecium_SEED_model (BioSystemsUM/merlinv4_paper): beta-Alanine metabolism
Organism: Toxoplasma gondii ME49
5 reactions and 16 genes.
The model file names no subsystems; reactions are grouped by the subsystem or pathway that their identifiers have in BiGG, VMH, KEGG or MetaCyc, so a group may be only a fragment of its pathway.

reaction | equation | compartment | EC | gene rule | PMID
rxn00501_c0: 3 Oxopropanoate NAD plus oxidoreductase decarboxylating CoA acetylating | NAD + CoA + 3-Oxopropanoate ⇌ NADH + CO2 + Acetyl-CoA | cytosol_0 | 1.2.1.18, 1.2.1.27 | TGME49_311370 | -
rxn02261_c0: rxn02261 | CoA + 2 H+ + Hydracrylic acid ⇌ H2O + 3-Hydroxypropanoyl-CoA | cytosol_0 | 3.1.2.4 | TGME49_224090 | -
rxn02181_c0: 3-Hydroxypropionyl-CoA hydro-lyase | 3-Hydroxypropanoyl-CoA ⇌ H2O + Acrylyl-CoA | cytosol_0 | 4.2.1.116, 4.2.1.17 | TGME49_221922 or TGME49_317705 or TGME49_224880 or TGME49_310830 or TGME49_202140 or TGME49_242390 or TGME49_202730 | -
rxn00653_c0: 3 aminopropanal NAD plus oxidoreductase | NADH + 2 H+ + beta-Alanine ⇌ H2O + NAD + 3-Aminopropanal | cytosol_0 | 1.2.1.-, 1.2.1.19, 1.2.1.3 | TGME49_236790 or TGME49_219720 or TGME49_222160 or TGME49_209130 or TGME49_267810 or TGME49_255340 | -
rxn01791_c0: Pantoate beta alanine ligase AMP forming | ATP + beta-Alanine + Pantoate → PPi + AMP + 2 H+ + PAN | cytosol_0 | 6.3.2.1 | TGME49_265870 | -